KBase model GCF_000025185.1: Streptomycin biosynthesis
Organism: Pirellula staleyi DSM 6068
7 reactions and 14 genes.
The model file names no subsystems; reactions are grouped by the subsystem or pathway that their identifiers have in BiGG, VMH, KEGG or MetaCyc, so a group may be only a fragment of its pathway.

1. dTTP:alpha-D-glucose-1-phosphate thymidylyltransferase, EC 2.7.7.24
   Glucose-1-phosphate + TTP <-> PPi + dTDPglucose  (cytosol)
   Genes: PSTA_RS02400

2. dTDPglucose 4,6-hydro-lyase, EC 4.2.1.46
   dTDPglucose -> H2O + dTDP-4-oxo-6-deoxy-D-glucose  (cytosol)
   Genes: PSTA_RS14165

3. dTDP-4-dehydro-6-deoxy-D-glucose 3,5-epimerase, EC 5.1.3.13
   dTDP-4-oxo-6-deoxy-D-glucose -> dTDP-4-oxo-L-rhamnose  (cytosol)

4. dTDP-6-deoxy-L-mannose:NADP+ 4-oxidoreductase, EC 1.1.1.133
   NADP + dTDP-rhamnose <-> NADPH + H+ + dTDP-4-oxo-L-rhamnose  (cytosol)
   Genes: PSTA_RS09560

5. 1D-myo-Inositol 3-phosphate phosphohydrolase, EC 3.1.3.25
   H2O + Inositol 3-phosphate -> Phosphate + L-Inositol  (cytosol)
   Genes: PSTA_RS13925

6. myo-Inositol:NAD+ 2-oxidoreductase, EC 1.1.1.18
   NAD + L-Inositol <-> NADH + H+ + 2-Inosose  (cytosol)
   Genes: PSTA_RS20290 and PSTA_RS03060 and PSTA_RS16620 and PSTA_RS15600 and PSTA_RS11280 and PSTA_RS22055 and PSTA_RS03430 and PSTA_RS13895

7. ATP:D-glucose 6-phosphotransferase, EC 2.7.1.1, 2.7.1.2
   ATP + D-Glucose <-> ADP + H+ + D-glucose-6-phosphate  (cytosol)
   Genes: PSTA_RS23240 and PSTA_RS06725